# Glycolysis / Gluconeogenesis - Mycobacterium tuberculosis UT205
KEGG pathway mtd00010
Organism: Mycobacterium tuberculosis UT205 (Prokaryotes > Bacteria > Actinomycetota > Mycobacterium)
Genes are placed on KEGG's reference pathway by orthology. The organism may not use every step.
Class: Metabolism > Carbohydrate metabolism

Glycolysis (Embden-Meyerhof pathway), glucose => pyruvate (module M00001, complete in this genome):
1. alpha-D-Glucose => alpha-D-Glucose 6-phosphate. ATP + alpha-D-Glucose <=> ADP + alpha-D-Glucose 6-phosphate (R01786, EC 2.7.1.2). Catalysed by glucokinase: UDA_0650. Alternatively: Polyphosphate + alpha-D-Glucose <=> Polyphosphate + alpha-D-Glucose 6-phosphate (R02189, EC 2.7.1.63). Catalysed by polyphosphate glucokinase: ppgK (UDA_2702).
2. alpha-D-Glucose 6-phosphate <=> D-Fructose 6-phosphate (R13199, EC 5.3.1.9). Catalysed by glucose-6-phosphate isomerase: pgi (UDA_0946c).
3. D-Fructose 6-phosphate => D-Fructose 1,6-bisphosphate. ATP + D-Fructose 6-phosphate <=> ADP + D-Fructose 1,6-bisphosphate (R00756, EC 2.7.1.11). Catalysed by 6-phosphofructokinase 2: pfkB (UDA_2029c); ATP-dependent phosphofructokinase / diphosphate-dependent phosphofructokinase: pfkA (UDA_3010c).
4. D-Fructose 1,6-bisphosphate <=> Glycerone phosphate + D-Glyceraldehyde 3-phosphate (R01068, EC 4.1.2.13). Catalysed by fructose-bisphosphate aldolase, class II: fba (UDA_0363c).
5. Glycerone phosphate <=> D-Glyceraldehyde 3-phosphate. D-Glyceraldehyde 3-phosphate <=> Glycerone phosphate (R01015, EC 5.3.1.1). Catalysed by triosephosphate isomerase (TIM): tpi (UDA_1438).
6. D-Glyceraldehyde 3-phosphate <=> 3-Phospho-D-glyceroyl phosphate. D-Glyceraldehyde 3-phosphate + Orthophosphate + NAD+ <=> 3-Phospho-D-glyceroyl phosphate + NADH + H+ (R01061, EC 1.2.1.12). Catalysed by glyceraldehyde 3-phosphate dehydrogenase (phosphorylating): gap (UDA_1436).
7. 3-Phospho-D-glyceroyl phosphate <=> 3-Phospho-D-glycerate. ATP + 3-Phospho-D-glycerate <=> ADP + 3-Phospho-D-glyceroyl phosphate (R01512, EC 2.7.2.3). Catalysed by phosphoglycerate kinase: pgk (UDA_1437).
8. 3-Phospho-D-glycerate <=> 2-Phospho-D-glycerate. 2-Phospho-D-glycerate <=> 3-Phospho-D-glycerate (R01518, EC 5.4.2.11). Catalysed by 2,3-bisphosphoglycerate-dependent phosphoglycerate mutase: gpm1 (UDA_0489).
9. 2-Phospho-D-glycerate <=> Phosphoenolpyruvate. 2-Phospho-D-glycerate <=> Phosphoenolpyruvate + H2O (R00658, EC 4.2.1.11). Catalysed by enolase 1/2/3: eno (UDA_1023).
10. Phosphoenolpyruvate => Pyruvate. ATP + Pyruvate <=> ADP + Phosphoenolpyruvate (R00200, EC 2.7.1.40). Catalysed by pyruvate kinase: pykA (UDA_1617).

Gluconeogenesis, oxaloacetate => fructose-6P (module M00003, complete in this genome):
1. Oxaloacetate => Phosphoenolpyruvate. GTP + Oxaloacetate <=> GDP + Phosphoenolpyruvate + CO2 (R00431, EC 4.1.1.32). Catalysed by phosphoenolpyruvate carboxykinase (GTP): pckA (UDA_0211). Alternatively: ITP + Oxaloacetate <=> IDP + Phosphoenolpyruvate + CO2 (R00726, EC 4.1.1.32). Catalysed by phosphoenolpyruvate carboxykinase (GTP): pckA.
2. Phosphoenolpyruvate <=> 2-Phospho-D-glycerate. Reaction R00658 (eno), as in step 9 of module M00001.
3. 2-Phospho-D-glycerate <=> 3-Phospho-D-glycerate. Reaction R01518 (gpm1), as in step 8 of module M00001.
4. 3-Phospho-D-glycerate <=> 3-Phospho-D-glyceroyl phosphate. Reaction R01512 (pgk), as in step 7 of module M00001.
5. 3-Phospho-D-glyceroyl phosphate <=> D-Glyceraldehyde 3-phosphate. Reaction R01061 (gap), as in step 6 of module M00001.
6. D-Glyceraldehyde 3-phosphate <=> Glycerone phosphate. Reaction R01015 (tpi), as in step 5 of module M00001.
7. Glycerone phosphate + D-Glyceraldehyde 3-phosphate <=> D-Fructose 1,6-bisphosphate. Reaction R01068 (fba), as in step 4 of module M00001.
8. D-Fructose 1,6-bisphosphate => D-Fructose 6-phosphate. D-Fructose 1,6-bisphosphate + H2O <=> D-Fructose 6-phosphate + Orthophosphate (R00762, EC 3.1.3.11). Catalysed by fructose-1,6-bisphosphatase II: UDA_1099c.

Pyruvate oxidation, pyruvate => acetyl-CoA (module M00307, complete in this genome):
1. Pyruvate + Thiamin diphosphate => 2-(alpha-Hydroxyethyl)thiamine diphosphate. Pyruvate + Thiamin diphosphate <=> 2-(alpha-Hydroxyethyl)thiamine diphosphate + CO2 (R00014, EC 1.2.4.1). Catalysed by pyruvate dehydrogenase E1 component: aceE (UDA_2241).
2. 2-(alpha-Hydroxyethyl)thiamine diphosphate + Enzyme N6-(lipoyl)lysine <=> [Dihydrolipoyllysine-residue acetyltransferase] S-acetyldihydrolipoyllysine + Thiamin diphosphate (R03270, EC 1.2.4.1). Catalysed by pyruvate dehydrogenase E1 component: aceE.
3. [Dihydrolipoyllysine-residue acetyltransferase] S-acetyldihydrolipoyllysine <=> Acetyl-CoA + Enzyme N6-(dihydrolipoyl)lysine. Acetyl-CoA + Enzyme N6-(dihydrolipoyl)lysine <=> CoA + [Dihydrolipoyllysine-residue acetyltransferase] S-acetyldihydrolipoyllysine (R02569, EC 2.3.1.12). Catalysed by pyruvate dehydrogenase E2 component (dihydrolipoyllysine-residue acetyltransferase): sucB (UDA_2215).
  Alternative to steps 1-3: Pyruvate => Acetyl-CoA. Pyruvate + CoA + NAD+ <=> Acetyl-CoA + CO2 + NADH + H+ (R00209, EC 1.2.1.104). Catalysed by pyruvate dehydrogenase E1 component: aceE; dihydrolipoyl dehydrogenase: lpd (UDA_0462); pyruvate dehydrogenase E2 component (dihydrolipoyllysine-residue acetyltransferase): sucB. Alternatively: 2 Reduced ferredoxin + Acetyl-CoA + CO2 + 2 H+ <=> 2 Oxidized ferredoxin + Pyruvate + CoA (R01196, EC 1.2.7.11). Catalysed by 2-oxoglutarate/2-oxoacid ferredoxin oxidoreductase subunit alpha: UDA_2455c; 2-oxoglutarate/2-oxoacid ferredoxin oxidoreductase subunit beta: UDA_2454c.
4. Enzyme N6-(dihydrolipoyl)lysine <=> Enzyme N6-(lipoyl)lysine. Enzyme N6-(dihydrolipoyl)lysine + NAD+ <=> Enzyme N6-(lipoyl)lysine + NADH + H+ (R07618, EC 1.8.1.4). Catalysed by dihydrolipoyl dehydrogenase: lpd.

Further reactions:
  beta-D-Glucose => beta-D-Glucose 6-phosphate. ATP + beta-D-Glucose <=> ADP + beta-D-Glucose 6-phosphate (R01600, EC 2.7.1.2). Catalysed by glucokinase: UDA_0650.
  beta-D-Glucose => beta-D-Glucose 6-phosphate. Polyphosphate + beta-D-Glucose <=> Polyphosphate + beta-D-Glucose 6-phosphate (R02187, EC 2.7.1.63). Catalysed by polyphosphate glucokinase: ppgK.
  alpha-D-Glucose 6-phosphate <=> beta-D-Glucose 6-phosphate (R02739, EC 5.3.1.9). Catalysed by glucose-6-phosphate isomerase: pgi.
  alpha-D-Glucose 6-phosphate <=> beta-D-Fructose 6-phosphate (R02740, EC 5.3.1.9). Catalysed by glucose-6-phosphate isomerase: pgi.
  D-Fructose 6-phosphate <=> D-Fructose 1,6-bisphosphate. Diphosphate + D-Fructose 6-phosphate <=> Orthophosphate + D-Fructose 1,6-bisphosphate (R00764, EC 2.7.1.90). Catalysed by ATP-dependent phosphofructokinase / diphosphate-dependent phosphofructokinase: pfkA.
  Pyruvate <=> Phosphoenolpyruvate. ATP + Pyruvate + Orthophosphate <=> AMP + Phosphoenolpyruvate + Diphosphate (R00206, EC 2.7.9.1). Catalysed by pyruvate, orthophosphate dikinase: ppdK (UDA_1127c).
  Acetate => Acetyl-CoA. ATP + Acetate + CoA <=> AMP + Diphosphate + Acetyl-CoA (R00235, EC 6.2.1.1). Catalysed by acetyl-CoA synthetase: acs (UDA_3667).
  Acetaldehyde <=> Acetate. Acetaldehyde + NAD+ + H2O <=> Acetate + NADH + H+ (R00710, EC 1.2.1.3). Catalysed by aldehyde dehydrogenase (NAD+): UDA_0147, UDA_0223c, aldA (UDA_0768).
  Acetaldehyde <=> Acetate. Acetaldehyde + NADP+ + H2O <=> Acetate + NADPH + H+ (R00711, EC 1.2.1.-). Catalysed by aldehyde dehydrogenase: UDA_0458.
  Ethanol <=> Acetaldehyde. Ethanol + NADP+ <=> Acetaldehyde + NADPH + H+ (R00746, EC 1.1.1.2). Catalysed by alcohol dehydrogenase (NADP+): adhC (UDA_3045).
  Ethanol <=> Acetaldehyde. Ethanol + NAD+ <=> Acetaldehyde + NADH + H+ (R00754, EC 1.1.1.1). Catalysed by alcohol dehydrogenase: adh (UDA_1530); S-(hydroxymethyl)glutathione dehydrogenase / alcohol dehydrogenase: adhB (UDA_0761c); alcohol dehydrogenase, propanol-preferring: adhA (UDA_1862).
  D-Glucose 1-phosphate <=> alpha-D-Glucose 6-phosphate (R00959, EC 5.4.2.2). Catalysed by phosphoglucomutase: pgmA (UDA_3068c).

Modules complete in this genome:
  Glycolysis, core module involving three-carbon compounds (M00002)
  Gluconeogenesis, oxaloacetate => fructose-6P (M00003)
  Glycolysis (Embden-Meyerhof pathway), glucose => pyruvate (M00001)
  Pyruvate oxidation, pyruvate => acetyl-CoA (M00307)
